Microbial metabolism in diverse environments - Jeongeupia wiesaeckerbachi
KEGG pathway jwk01120
Organism: Jeongeupia wiesaeckerbachi (Prokaryotes > Bacteria > Betaproteobacteria > Jeongeupia)
Genes are placed on KEGG's reference pathway by orthology. The organism may not use every step.
Only part of this genome's gene assignments is listed here.
Class: Pathway map

Pentose phosphate pathway (Pentose phosphate cycle) (module M00004, complete in this genome)
1) beta-D-Glucose 6-phosphate <=> D-Glucono-1,5-lactone 6-phosphate. beta-D-Glucose 6-phosphate + NADP+ <=> D-Glucono-1,5-lactone 6-phosphate + NADPH + H+ (R02736, EC 1.1.1.363, 1.1.1.49). Catalysed by glucose-6-phosphate 1-dehydrogenase: zwf (R0382_000070). Alternatively: beta-D-Glucose 6-phosphate + NAD+ <=> D-Glucono-1,5-lactone 6-phosphate + NADH + H+ (R10907, EC 1.1.1.363). Catalysed by glucose-6-phosphate 1-dehydrogenase: zwf.
2) D-Glucono-1,5-lactone 6-phosphate <=> 6-Phospho-D-gluconate. D-Glucono-1,5-lactone 6-phosphate + H2O <=> 6-Phospho-D-gluconate (R02035, EC 3.1.1.31). Catalysed by 6-phosphogluconolactonase: pgl (R0382_000071); 6-phosphogluconolactonase: R0382_002147.
3) 6-Phospho-D-gluconate <=> D-Ribulose 5-phosphate. 6-Phospho-D-gluconate + NADP+ <=> D-Ribulose 5-phosphate + CO2 + NADPH + H+ (R01528, EC 1.1.1.44). Catalysed by 6-phosphogluconate dehydrogenase: gnd (R0382_000956). Alternatively: 6-Phospho-D-gluconate + NAD+ <=> D-Ribulose 5-phosphate + CO2 + NADH + H+ (R10221, EC 1.1.1.343). Catalysed by 6-phosphogluconate dehydrogenase: gnd.
4) D-Ribulose 5-phosphate <=> D-Xylulose 5-phosphate (R01529, EC 5.1.3.1). Catalysed by ribulose-phosphate 3-epimerase: rpe (R0382_003000).
5) From the product of step 3: D-Ribulose 5-phosphate <=> D-Ribose 5-phosphate. D-Ribose 5-phosphate <=> D-Ribulose 5-phosphate (R01056, EC 5.3.1.6). Catalysed by ribose 5-phosphate isomerase A: rpiA (R0382_000493).
6) D-Ribose 5-phosphate + D-Xylulose 5-phosphate <=> Sedoheptulose 7-phosphate + D-Glyceraldehyde 3-phosphate. Sedoheptulose 7-phosphate + D-Glyceraldehyde 3-phosphate <=> D-Ribose 5-phosphate + D-Xylulose 5-phosphate (R01641, EC 2.2.1.1). Catalysed by transketolase: tkt (R0382_001623).
7) Sedoheptulose 7-phosphate + D-Glyceraldehyde 3-phosphate <=> D-Erythrose 4-phosphate + D-Fructose 6-phosphate (R08575, EC 2.2.1.2). Catalysed by transaldolase: tal (R0382_000669).
8) D-Erythrose 4-phosphate + D-Xylulose 5-phosphate <=> D-Fructose 6-phosphate + D-Glyceraldehyde 3-phosphate. D-Fructose 6-phosphate + D-Glyceraldehyde 3-phosphate <=> D-Erythrose 4-phosphate + D-Xylulose 5-phosphate (R01067, EC 2.2.1.1). Catalysed by transketolase: tkt.
9) D-Fructose 6-phosphate <=> alpha-D-Glucose 6-phosphate. alpha-D-Glucose 6-phosphate <=> D-Fructose 6-phosphate (R13199, EC 5.3.1.9). Catalysed by glucose-6-phosphate isomerase: pgi (R0382_000073).
10) alpha-D-Glucose 6-phosphate <=> beta-D-Glucose 6-phosphate (R02739, EC 5.3.1.9). Catalysed by glucose-6-phosphate isomerase: pgi.

Entner-Doudoroff pathway, glucose-6P => glyceraldehyde-3P + pyruvate (module M00008, complete in this genome)
1) beta-D-Glucose 6-phosphate <=> D-Glucono-1,5-lactone 6-phosphate. Reaction R02736 (zwf), as in step 1 of module M00004.
2) D-Glucono-1,5-lactone 6-phosphate <=> 6-Phospho-D-gluconate. Reaction R02035 (pgl, R0382_002147), as in step 2 of module M00004.
3) 6-Phospho-D-gluconate <=> 2-Dehydro-3-deoxy-6-phospho-D-gluconate. 6-Phospho-D-gluconate <=> 2-Dehydro-3-deoxy-6-phospho-D-gluconate + H2O (R02036, EC 4.2.1.12). Catalysed by phosphogluconate dehydratase: edd (R0382_000069).
4) 2-Dehydro-3-deoxy-6-phospho-D-gluconate <=> D-Glyceraldehyde 3-phosphate + Pyruvate (R05605, EC 4.1.2.14). Catalysed by 2-dehydro-3-deoxyphosphogluconate aldolase / (4S)-4-hydroxy-2-oxoglutarate aldolase: eda (R0382_000068).

Assimilatory nitrate reduction, nitrate => ammonia (module M00531, complete in this genome)
1) Nitrate <=> Nitrite. Nitrite + Acceptor + H2O <=> Nitrate + Reduced acceptor (R00798, EC 1.7.99.-). Catalysed by nitrate reductase / nitrite oxidoreductase, beta subunit: narH (R0382_000798), narH (R0382_002084); nitrate reductase gamma subunit: narI (R0382_000796), narI (R0382_002086).
2) Nitrite <=> Ammonia. Ammonia + 3 NAD+ + 2 H2O <=> Nitrite + 3 NADH + 3 H+ (R00787, EC 1.7.1.4). Catalysed by nitrite reductase [NAD(P)H] small subunit: nirD (R0382_002790), nirD (R0382_003065); nitrite reductase [NAD(P)H] large subunit: nirB (R0382_002789), nirB (R0382_003066). Alternatively: Ammonia + 3 NADP+ + 2 H2O <=> Nitrite + 3 NADPH + 3 H+ (R00789, EC 1.7.1.4). Catalysed by nitrite reductase [NAD(P)H] small subunit: nirD; nitrite reductase [NAD(P)H] large subunit: nirB.

Reductive pentose phosphate cycle (Calvin cycle) (module M00165, partly present)
1) CO2 + D-Ribulose 1,5-bisphosphate <=> 3-Phospho-D-glycerate. Reaction R00024.
2) 3-Phospho-D-glycerate <=> 3-Phospho-D-glyceroyl phosphate. Reaction R01512.
3) 3-Phospho-D-glyceroyl phosphate <=> D-Glyceraldehyde 3-phosphate. D-Glyceraldehyde 3-phosphate + Orthophosphate + NAD+ <=> 3-Phospho-D-glyceroyl phosphate + NADH + H+ (R01061, EC 1.2.1.12). Catalysed by glyceraldehyde 3-phosphate dehydrogenase (phosphorylating): gap (R0382_000067).
4) D-Glyceraldehyde 3-phosphate <=> Glycerone phosphate (R01015, EC 5.3.1.1). Catalysed by triosephosphate isomerase (TIM): tpiA (R0382_000168), tpiA (R0382_000228), tpiA (R0382_000868).
5) D-Glyceraldehyde 3-phosphate + Glycerone phosphate <=> D-Fructose 1,6-bisphosphate. D-Fructose 1,6-bisphosphate <=> Glycerone phosphate + D-Glyceraldehyde 3-phosphate (R01068, EC 4.1.2.13). Catalysed by fructose-bisphosphate aldolase, class II: fba (R0382_000568).
6) D-Fructose 1,6-bisphosphate <=> D-Fructose 6-phosphate. Reaction R00762.
7) D-Fructose 6-phosphate + D-Glyceraldehyde 3-phosphate <=> D-Erythrose 4-phosphate + D-Xylulose 5-phosphate. Reaction R01067 (tkt), as in step 8 of module M00004.
8) D-Erythrose 4-phosphate + Glycerone phosphate <=> Sedoheptulose 1,7-bisphosphate. Sedoheptulose 1,7-bisphosphate <=> Glycerone phosphate + D-Erythrose 4-phosphate (R01829, EC 4.1.2.13). Catalysed by fructose-bisphosphate aldolase, class II: fba.
9) From the product of step 7: D-Erythrose 4-phosphate + D-Fructose 6-phosphate <=> Sedoheptulose 7-phosphate + D-Glyceraldehyde 3-phosphate. Reaction R08575 (tal), as in step 7 of module M00004.
10) From the product of step 8: Sedoheptulose 1,7-bisphosphate <=> Sedoheptulose 7-phosphate. Reaction R01845.
11) Sedoheptulose 7-phosphate + D-Glyceraldehyde 3-phosphate <=> D-Ribose 5-phosphate + D-Xylulose 5-phosphate. Reaction R01641 (tkt), as in step 6 of module M00004.
12) D-Ribose 5-phosphate <=> D-Ribulose 5-phosphate. Reaction R01056 (rpiA), as in step 5 of module M00004.
13) From the product of step 11: D-Xylulose 5-phosphate <=> D-Ribulose 5-phosphate. Reaction R01529 (rpe), as in step 4 of module M00004.
14) D-Ribulose 5-phosphate <=> D-Ribulose 1,5-bisphosphate. Reaction R01523.

C4-dicarboxylic acid cycle, NADP - malic enzyme type (module M00172, partly present)
1) Phosphoenolpyruvate <=> Oxaloacetate. Orthophosphate + Oxaloacetate <=> H2O + Phosphoenolpyruvate + CO2 (R00345, EC 4.1.1.31). Catalysed by phosphoenolpyruvate carboxylase: ppc (R0382_001584).
2) Oxaloacetate <=> (S)-Malate. Reaction R00343.
3) (S)-Malate <=> Pyruvate + CO2. (S)-Malate + NADP+ <=> Pyruvate + CO2 + NADPH + H+ (R00216, EC 1.1.1.40). Catalysed by malate dehydrogenase (oxaloacetate-decarboxylating)(NADP+): R0382_002748.
4) Pyruvate <=> Phosphoenolpyruvate. Reaction R00206.

Further reactions
* Acetyl-CoA <=> Malonyl-CoA. ATP + Acetyl-CoA + HCO3- <=> ADP + Orthophosphate + Malonyl-CoA (R00742, EC 6.4.1.2). Catalysed by acetyl-CoA carboxylase, biotin carboxylase subunit: accC (R0382_003560); acetyl-CoA carboxylase carboxyl transferase subunit beta: accD (R0382_002780); acetyl-CoA carboxylase biotin carboxyl carrier protein: accB (R0382_003559).
* Propenoyl-CoA <=> Propanoyl-CoA. Propanoyl-CoA + NADP+ <=> Propenoyl-CoA + NADPH + H+ (R00919, EC 1.3.1.-). Catalysed by acrylyl-CoA reductase (NADPH): R0382_003424.
* Succinate <=> Fumarate. Quinone + Succinate <=> Hydroquinone + Fumarate (R02164, EC 1.3.5.1). Catalysed by succinate dehydrogenase flavoprotein subunit: sdhA (R0382_002710); succinate dehydrogenase iron-sulfur subunit: R0382_002711; succinate dehydrogenase cytochrome b subunit: sdhC (R0382_002708); succinate dehydrogenase membrane anchor subunit: sdhD (R0382_002709).
* Fumarate <=> (S)-Malate. (S)-Malate <=> Fumarate + H2O (R01082, EC 4.2.1.2). Catalysed by fumarate hydratase, class II: fumC (R0382_003545).
* Acetaldehyde <=> Acetyl-CoA. Acetaldehyde + CoA + NAD+ <=> Acetyl-CoA + NADH + H+ (R00228, EC 1.2.1.10). Catalysed by acetaldehyde dehydrogenase / alcohol dehydrogenase: adhE (R0382_002980).
* Succinate <=> Succinyl-CoA. ATP + Succinate + CoA <=> ADP + Orthophosphate + Succinyl-CoA (R00405, EC 6.2.1.5). Catalysed by succinyl-CoA synthetase alpha subunit: sucD (R0382_002718); succinyl-CoA synthetase beta subunit: sucC (R0382_002717).
* 2-Oxoglutarate <=> Isocitrate. Isocitrate + NADP+ <=> 2-Oxoglutarate + CO2 + NADPH + H+ (R00267, EC 1.1.1.42). Catalysed by isocitrate dehydrogenase: icd (R0382_000414).
* Isocitrate <=> cis-Aconitate. Isocitrate <=> cis-Aconitate + H2O (R01900, EC 4.2.1.3). Catalysed by aconitate hydratase 2 / 2-methylisocitrate dehydratase: acnB (R0382_002929); aconitate hydratase A / 2-methylisocitrate dehydratase: acnA (R0382_002926).
* cis-Aconitate <=> Citrate. Citrate <=> cis-Aconitate + H2O (R01325, EC 4.2.1.3). Catalysed by aconitate hydratase 2 / 2-methylisocitrate dehydratase: acnB; aconitate hydratase A / 2-methylisocitrate dehydratase: acnA.
* Oxaloacetate + Acetyl-CoA <=> Citrate. Citrate + CoA <=> Acetyl-CoA + H2O + Oxaloacetate (R00351, EC 2.3.3.1, 2.3.3.5). Catalysed by citrate synthase: gltA (R0382_002713); 2-methylcitrate synthase: prpC (R0382_002704).
* Isocitrate <=> Oxalosuccinate. Isocitrate + NADP+ <=> Oxalosuccinate + NADPH + H+ (R01899, EC 1.1.1.42). Catalysed by isocitrate dehydrogenase: icd.
* Oxalosuccinate <=> 2-Oxoglutarate. Oxalosuccinate <=> 2-Oxoglutarate + CO2 (R00268, EC 1.1.1.42). Catalysed by isocitrate dehydrogenase: icd.
* 2-Oxoglutarate <=> L-Glutamate. L-Glutamate + NADP+ + H2O <=> 2-Oxoglutarate + Ammonia + NADPH + H+ (R00248, EC 1.4.1.13). Catalysed by glutamate synthase (NADPH) large chain: gltB (R0382_000505), gltB (R0382_000507).
* 5-Oxopentanoate <=> Glutarate. 5-Oxopentanoate + NAD+ + H2O <=> Glutarate + NADH + H+ (R02401, EC 1.2.1.20). Catalysed by succinate-semialdehyde dehydrogenase / glutarate-semialdehyde dehydrogenase: gabD (R0382_001314).
* L-2-Aminoadipate 6-semialdehyde <=> L-2-Aminoadipate (R13037). Catalysed by L-aminoadipate-semialdehyde dehydrogenase: R0382_003241.
* Glycine <=> L-Serine. 5,10-Methylenetetrahydrofolate + Glycine + H2O <=> Tetrahydrofolate + L-Serine (R00945, EC 2.1.2.1). Catalysed by glycine hydroxymethyltransferase: R0382_002688.
* 2-Phospho-D-glycerate <=> Phosphoenolpyruvate. 2-Phospho-D-glycerate <=> Phosphoenolpyruvate + H2O (R00658, EC 4.2.1.11). Catalysed by enolase 1/2/3: eno (R0382_002912).
* Acetyl phosphate <=> Acetyl-CoA. Acetyl-CoA + Orthophosphate <=> CoA + Acetyl phosphate (R00230, EC 2.3.1.8). Catalysed by phosphate acetyltransferase: R0382_001015; phosphate acetyltransferase: pta (R0382_002528).
* Acetate <=> Acetyl-CoA. ATP + Acetate + CoA <=> AMP + Diphosphate + Acetyl-CoA (R00235, EC 6.2.1.1). Catalysed by acetyl-CoA synthetase: acs (R0382_000286).
* 10-Formyltetrahydrofolate <=> 5,10-Methenyltetrahydrofolate. 5,10-Methenyltetrahydrofolate + H2O <=> 10-Formyltetrahydrofolate + H+ (R01655, EC 3.5.4.9). Catalysed by methylenetetrahydrofolate dehydrogenase (NADP+) / methenyltetrahydrofolate cyclohydrolase: folD (R0382_001805).
* 5,10-Methenyltetrahydrofolate <=> 5,10-Methylenetetrahydrofolate. 5,10-Methylenetetrahydrofolate + NADP+ <=> 5,10-Methenyltetrahydrofolate + NADPH (R01220, EC 1.5.1.5). Catalysed by methylenetetrahydrofolate dehydrogenase (NADP+) / methenyltetrahydrofolate cyclohydrolase: folD.
* 5,10-Methylenetetrahydrofolate <=> 5-Methyltetrahydrofolate. 5-Methyltetrahydrofolate + NAD+ <=> 5,10-Methylenetetrahydrofolate + NADH + H+ (R07168, EC 1.5.1.54). Catalysed by methylenetetrahydrofolate reductase (NADH): metF (R0382_001409).
* 4-Phospho-L-aspartate <=> L-Aspartate 4-semialdehyde. L-Aspartate 4-semialdehyde + Orthophosphate + NADP+ <=> 4-Phospho-L-aspartate + NADPH + H+ (R02291, EC 1.2.1.11). Catalysed by aspartate-semialdehyde dehydrogenase: asd (R0382_000711).
* Sulfate <=> Adenylyl sulfate. ATP + Sulfate <=> Diphosphate + Adenylyl sulfate (R00529, EC 2.7.7.4). Catalysed by sulfate adenylyltransferase subunit 1: cysN (R0382_001277); sulfate adenylyltransferase subunit 2: cysD (R0382_001279).
* Nitrate <=> Nitrite. Nitrate + Hydroquinone <=> Nitrite + Quinone + H2O (R09497, EC 1.7.5.1). Catalysed by nitrate reductase / nitrite oxidoreductase, beta subunit: narH; nitrate reductase gamma subunit: narI.
* (Z)-But-2-ene-1,2,3-tricarboxylate <=> (2S,3R)-3-Hydroxybutane-1,2,3-tricarboxylate. (2S,3R)-3-Hydroxybutane-1,2,3-tricarboxylate <=> (Z)-But-2-ene-1,2,3-tricarboxylate + H2O (R04425, EC 4.2.1.99). Catalysed by aconitate hydratase 2 / 2-methylisocitrate dehydratase: acnB; aconitate hydratase A / 2-methylisocitrate dehydratase: acnA.
* (S)-Malate <=> Glyoxylate. (S)-Malate + CoA <=> Acetyl-CoA + H2O + Glyoxylate (R00472, EC 2.3.3.9). Catalysed by malate synthase: aceB (R0382_001830).
* Pyruvate <=> Acetyl-CoA. Pyruvate + CoA + NAD+ <=> Acetyl-CoA + CO2 + NADH + H+ (R00209, EC 1.2.1.104). Catalysed by pyruvate dehydrogenase E1 component: aceE (R0382_000074); pyruvate dehydrogenase E2 component (dihydrolipoyllysine-residue acetyltransferase): aceF (R0382_000075).
* Pyruvate <=> Acetyl-CoA. Acetyl-CoA + Formate <=> CoA + Pyruvate (R00212, EC 2.3.1.54). Catalysed by formate C-acetyltransferase: pflB (R0382_002803).
* Succinate semialdehyde <=> Succinate. Succinate semialdehyde + NAD+ + H2O <=> Succinate + NADH + H+ (R00713, EC 1.2.1.16). Catalysed by succinate-semialdehyde dehydrogenase / glutarate-semialdehyde dehydrogenase: gabD.
* Succinate semialdehyde <=> Succinate. Succinate semialdehyde + NADP+ + H2O <=> Succinate + NADPH + H+ (R00714, EC 1.2.1.16, 1.2.1.79). Catalysed by succinate-semialdehyde dehydrogenase / glutarate-semialdehyde dehydrogenase: gabD.
* L-Glutamate <=> L-Glutamine. 2 L-Glutamate + NADP+ <=> L-Glutamine + 2-Oxoglutarate + NADPH + H+ (R00114, EC 1.4.1.13). Catalysed by glutamate synthase (NADPH) large chain: gltB.
* L-Glutamate <=> 2-Oxoglutarate. L-Glutamate + NAD+ + H2O <=> 2-Oxoglutarate + Ammonia + NADH + H+ (R00243, EC 1.4.1.2). Catalysed by glutamate dehydrogenase: R0382_002975.
* 2-Oxoglutarate <=> Succinyl-CoA. 2-Oxoglutarate + CoA + NAD+ <=> Succinyl-CoA + CO2 + NADH + H+ (R08549, EC 1.2.1.105). Catalysed by 2-oxoglutarate dehydrogenase E2 component (dihydrolipoamide succinyltransferase): odhB (R0382_002715).
* 4-Aminobutanoate <=> Succinate semialdehyde. 4-Aminobutanoate + 2-Oxoglutarate <=> Succinate semialdehyde + L-Glutamate (R01648, EC 2.6.1.19). Catalysed by 4-aminobutyrate aminotransferase: gabT (R0382_001315).
* L-Glutamate <=> L-Glutamyl-tRNA(Glu). tRNA(Glu) + L-Glutamate + ATP <=> L-Glutamyl-tRNA(Glu) + Diphosphate + AMP (R05578, EC 6.1.1.17). Catalysed by glutamyl-tRNA synthetase: gltX (R0382_002111).
* L-Glutamyl-tRNA(Glu) <=> (S)-4-Amino-5-oxopentanoate. L-Glutamyl-tRNA(Glu) + NADPH + H+ <=> (S)-4-Amino-5-oxopentanoate + tRNA(Glu) + NADP+ (R04109, EC 1.2.1.70). Catalysed by glutamyl-tRNA reductase: hemA (R0382_000520).
* (S)-4-Amino-5-oxopentanoate <=> 5-Aminolevulinate. 5-Aminolevulinate <=> (S)-4-Amino-5-oxopentanoate (R02272, EC 5.4.3.8). Catalysed by glutamate-1-semialdehyde 2,1-aminomutase: hemL (R0382_001142).
* 5-Aminolevulinate <=> Porphobilinogen. 2 5-Aminolevulinate <=> Porphobilinogen + 2 H2O (R00036, EC 4.2.1.24). Catalysed by porphobilinogen synthase: hemB (R0382_000941).
* Porphobilinogen <=> Hydroxymethylbilane. 4 Porphobilinogen + H2O <=> Hydroxymethylbilane + 4 Ammonia (R00084, EC 2.5.1.61). Catalysed by hydroxymethylbilane synthase: hemC (R0382_001237).
* Uroporphyrinogen III <=> Precorrin 2. 2 S-Adenosyl-L-methionine + Uroporphyrinogen III <=> 2 S-Adenosyl-L-homocysteine + Precorrin 2 (R03194, EC 2.1.1.107). Catalysed by uroporphyrin-III C-methyltransferase / precorrin-2 dehydrogenase / sirohydrochlorin ferrochelatase: cysG (R0382_003231); uroporphyrin-III C-methyltransferase: cobA (R0382_003063).
* Precorrin 2 <=> Sirohydrochlorin. Precorrin 2 + NAD+ <=> Sirohydrochlorin + NADH + H+ (R03947, EC 1.3.1.76). Catalysed by uroporphyrin-III C-methyltransferase / precorrin-2 dehydrogenase / sirohydrochlorin ferrochelatase: cysG.
* Isocitrate <=> Glyoxylate. Isocitrate <=> Succinate + Glyoxylate (R00479, EC 4.1.3.1). Catalysed by isocitrate/methylisocitrate lyase: aceA (R0382_001837).
* L-Serine <=> O-Acetyl-L-serine. L-Serine + Acetyl-CoA <=> O-Acetyl-L-serine + CoA (R00586, EC 2.3.1.30). Catalysed by serine O-acetyltransferase: R0382_003194.
* Hydrogen sulfide + O-Acetyl-L-serine <=> Acetate + L-Cysteine. O-Acetyl-L-serine + Hydrogen sulfide <=> L-Cysteine + Acetate (R00897, EC 2.5.1.47). Catalysed by cysteine synthase: cysK (R0382_001045).
* L-Serine <=> 5,10-Methylenetetrahydromethanopterin. L-Serine + 5,6,7,8-Tetrahydromethanopterin <=> 5,10-Methylenetetrahydromethanopterin + Glycine + H2O (R09099, EC 2.1.2.1). Catalysed by glycine hydroxymethyltransferase: R0382_002688.
* 2-Phospho-D-glycerate <=> 3-Phospho-D-glycerate (R01518, EC 5.4.2.11, 5.4.2.12). Catalysed by 2,3-bisphosphoglycerate-dependent phosphoglycerate mutase: gpmA (R0382_001622); 2,3-bisphosphoglycerate-independent phosphoglycerate mutase: gpmI (R0382_001860).
* alpha-D-Glucose 6-phosphate <=> beta-D-Fructose 6-phosphate (R02740, EC 5.3.1.9). Catalysed by glucose-6-phosphate isomerase: pgi.
* S-Formylglutathione <=> Formate. S-Formylglutathione + H2O <=> Formate + Glutathione (R00527, EC 3.1.2.12). Catalysed by S-formylglutathione hydrolase: fghA (R0382_003157).
* L-Aspartate 4-semialdehyde <=> (2S,4S)-4-Hydroxy-2,3,4,5-tetrahydrodipicolinate. L-Aspartate 4-semialdehyde + Pyruvate <=> (2S,4S)-4-Hydroxy-2,3,4,5-tetrahydrodipicolinate + H2O (R10147, EC 4.3.3.7). Catalysed by 4-hydroxy-tetrahydrodipicolinate synthase: dapA (R0382_002700).
* D-Glucose 1-phosphate <=> UDP-glucose. UTP + D-Glucose 1-phosphate <=> Diphosphate + UDP-glucose (R00289, EC 2.7.7.9). Catalysed by UTP--glucose-1-phosphate uridylyltransferase: galU (R0382_002856).
* O-Phospho-L-serine <=> L-Serine. O-Phospho-L-serine + H2O <=> L-Serine + Orthophosphate (R00582, EC 3.1.3.3). Catalysed by phosphoserine phosphatase: serB (R0382_002966).
* (R)-Lactate <=> Pyruvate. (R)-Lactate + NAD+ <=> Pyruvate + NADH + H+ (R00704, EC 1.1.1.28). Catalysed by D-lactate dehydrogenase: R0382_000704.
* Ethanol <=> Acetaldehyde. Ethanol + NAD+ <=> Acetaldehyde + NADH + H+ (R00754, EC 1.1.1.1). Catalysed by acetaldehyde dehydrogenase / alcohol dehydrogenase: adhE.
* D-Fructose 1-phosphate <=> Glycerone phosphate. D-Fructose 1-phosphate <=> Glycerone phosphate + D-Glyceraldehyde (R02568, EC 4.1.2.13). Catalysed by fructose-bisphosphate aldolase, class II: fba.
* Butanal <=> Butanoyl-CoA. Butanal + CoA + NAD+ <=> Butanoyl-CoA + NADH + H+ (R01172, EC 1.2.1.10). Catalysed by acetaldehyde dehydrogenase / alcohol dehydrogenase: adhE.
* L-Homoserine <=> O-Phospho-L-homoserine. ATP + L-Homoserine <=> ADP + O-Phospho-L-homoserine (R01771, EC 2.7.1.39). Catalysed by homoserine kinase type II: R0382_001249.
* O-Phospho-L-homoserine <=> L-Threonine. O-Phospho-L-homoserine + H2O <=> L-Threonine + Orthophosphate (R01466, EC 4.2.3.1). Catalysed by threonine synthase: thrC (R0382_001986).
* N-Succinyl-LL-2,6-diaminoheptanedioate <=> LL-2,6-Diaminoheptanedioate. N-Succinyl-LL-2,6-diaminoheptanedioate + H2O <=> Succinate + LL-2,6-Diaminoheptanedioate (R02734, EC 3.5.1.18). Catalysed by succinyl-diaminopimelate desuccinylase: dapE (R0382_003098).
* LL-2,6-Diaminoheptanedioate <=> meso-2,6-Diaminoheptanedioate (R02735, EC 5.1.1.7). Catalysed by diaminopimelate epimerase: dapF (R0382_001644).
* meso-2,6-Diaminoheptanedioate <=> L-Lysine. meso-2,6-Diaminoheptanedioate <=> L-Lysine + CO2 (R00451, EC 4.1.1.20). Catalysed by diaminopimelate decarboxylase: lysA (R0382_002388).
* O-Phospho-L-serine <=> 3-Phosphonooxypyruvate. O-Phospho-L-serine + 2-Oxoglutarate <=> 3-Phosphonooxypyruvate + L-Glutamate (R04173, EC 2.6.1.52). Catalysed by phosphoserine aminotransferase: serC (R0382_002566).
* 2,3,4,5-Tetrahydrodipicolinate <=> (2S,4S)-4-Hydroxy-2,3,4,5-tetrahydrodipicolinate. 2,3,4,5-Tetrahydrodipicolinate + NAD+ + H2O <=> (2S,4S)-4-Hydroxy-2,3,4,5-tetrahydrodipicolinate + NADH + H+ (R04198, EC 1.17.1.8). Catalysed by 4-hydroxy-tetrahydrodipicolinate reductase: dapB (R0382_002211).
* 2,3,4,5-Tetrahydrodipicolinate <=> (2S,4S)-4-Hydroxy-2,3,4,5-tetrahydrodipicolinate. 2,3,4,5-Tetrahydrodipicolinate + NADP+ + H2O <=> (2S,4S)-4-Hydroxy-2,3,4,5-tetrahydrodipicolinate + NADPH + H+ (R04199, EC 1.17.1.8). Catalysed by 4-hydroxy-tetrahydrodipicolinate reductase: dapB.
* Protoanemonin <=> cis-Acetylacrylate. Protoanemonin + H2O <=> cis-Acetylacrylate (R05510, EC 3.1.1.45). Catalysed by carboxymethylenebutenolidase: R0382_003237.
* 2,3,4,5-Tetrahydrodipicolinate <=> N-Succinyl-2-L-amino-6-oxoheptanedioate. Succinyl-CoA + 2,3,4,5-Tetrahydrodipicolinate + H2O <=> CoA + N-Succinyl-2-L-amino-6-oxoheptanedioate (R04365, EC 2.3.1.117). Catalysed by 2,3,4,5-tetrahydropyridine-2,6-dicarboxylate N-succinyltransferase: dapD (R0382_002941).
* cis-4-Carboxymethylenebut-2-en-4-olide <=> 2-Maleylacetate. cis-4-Carboxymethylenebut-2-en-4-olide + H2O <=> 2-Maleylacetate (R03893, EC 3.1.1.45). Catalysed by carboxymethylenebutenolidase: R0382_003237.
* trans-3-Chloro-2-propene-1-ol <=> trans-3-Chloroallyl aldehyde. trans-3-Chloro-2-propene-1-ol + NAD+ <=> trans-3-Chloroallyl aldehyde + NADH + H+ (R05233, EC 1.1.1.1). Catalysed by acetaldehyde dehydrogenase / alcohol dehydrogenase: adhE.
* cis-3-Chloro-2-propene-1-ol <=> cis-3-Chloroallyl aldehyde. cis-3-Chloro-2-propene-1-ol + NAD+ <=> cis-3-Chloroallyl aldehyde + NADH + H+ (R05234, EC 1.1.1.1). Catalysed by acetaldehyde dehydrogenase / alcohol dehydrogenase: adhE.
* cis-2-Chloro-4-carboxymethylenebut-2-en-1,4-olide <=> 2-Chloromaleylacetate. cis-2-Chloro-4-carboxymethylenebut-2-en-1,4-olide + H2O <=> 2-Chloromaleylacetate (R05511, EC 3.1.1.45). Catalysed by carboxymethylenebutenolidase: R0382_003237.
* trans-4-Carboxymethylenebut-2-en-4-olide <=> 2-Maleylacetate. trans-4-Carboxymethylenebut-2-en-4-olide + H2O <=> 2-Maleylacetate (R06838, EC 3.1.1.45). Catalysed by carboxymethylenebutenolidase: R0382_003237.
* 2,5-Dichloro-carboxymethylenebut-2-en-4-olide <=> 2,5-Dichloro-4-oxohex-2-enedioate. 2,5-Dichloro-carboxymethylenebut-2-en-4-olide + H2O <=> 2,5-Dichloro-4-oxohex-2-enedioate (R06835, EC 3.1.1.45). Catalysed by carboxymethylenebutenolidase: R0382_003237.
* 1-Hydroxymethylnaphthalene <=> 1-Naphthaldehyde. 1-Hydroxymethylnaphthalene + NAD+ <=> 1-Naphthaldehyde + NADH + H+ (R06917, EC 1.1.1.1). Catalysed by acetaldehyde dehydrogenase / alcohol dehydrogenase: adhE.
* (2-Naphthyl)methanol <=> 2-Naphthaldehyde. (2-Naphthyl)methanol + NAD+ <=> 2-Naphthaldehyde + NADH + H+ (R06927, EC 1.1.1.1). Catalysed by acetaldehyde dehydrogenase / alcohol dehydrogenase: adhE.
* 5-Fluoromuconolactone <=> 2-Maleylacetate. 5-Fluoromuconolactone + H2O <=> 2-Maleylacetate + Hydrofluoric acid (R08120, EC 3.1.1.45). Catalysed by carboxymethylenebutenolidase: R0382_003237.
* 4-Fluoromuconolactone <=> 2-Maleylacetate. 4-Fluoromuconolactone + H2O <=> 2-Maleylacetate + Hydrofluoric acid (R08121, EC 3.1.1.45). Catalysed by carboxymethylenebutenolidase: R0382_003237.
* 2,3,5-Trichlorodienelactone <=> 2,3,5-Trichloromaleylacetate. 2,3,5-Trichlorodienelactone + H2O <=> 2,3,5-Trichloromaleylacetate (R09136, EC 3.1.1.45). Catalysed by carboxymethylenebutenolidase: R0382_003237.
* 3-Chloro-2-methyldienelactone <=> 3-Chloro-2-methylmaleylacetate. 3-Chloro-2-methyldienelactone + H2O <=> 3-Chloro-2-methylmaleylacetate (R09220, EC 3.1.1.45). Catalysed by carboxymethylenebutenolidase: R0382_003237.
* 2-Chloro-5-methyl-cis-dienelactone <=> 2-Chloro-5-methylmaleylacetate. 2-Chloro-5-methyl-cis-dienelactone + H2O <=> 2-Chloro-5-methylmaleylacetate (R09222, EC 3.1.1.45). Catalysed by carboxymethylenebutenolidase: R0382_003237.
* Methanesulfonic acid <=> Sulfite. Methanesulfonic acid + Reduced FMN + Oxygen <=> FMN + Sulfite + H2O + Formaldehyde (R10206, EC 1.14.14.34, 1.14.14.5). Catalysed by alkanesulfonate monooxygenase: ssuD (R0382_001375).

Other genes on the map
* fdx (R0382_000342): ferredoxin, 2Fe-2S [K04755]

Modules complete in this genome
* Pentose phosphate pathway (Pentose phosphate cycle) (M00004)
* Pentose phosphate pathway, oxidative phase, glucose-6P => ribulose-5P (M00006)
* Pentose phosphate pathway, non-oxidative phase, fructose-6P => ribose-5P (M00007)
* Entner-Doudoroff pathway, glucose-6P => glyceraldehyde-3P + pyruvate (M00008)
* Assimilatory nitrate reduction, nitrate => ammonia (M00531)
* Phosphate acetyltransferase-acetate kinase pathway, acetyl-CoA => acetate (M00579)
* Methylcitrate cycle (M00982)
